One subsystem of Path2Models BMID000000142368, a genome-scale metabolic model of Streptococcus dysgalactiae subsp. equisimilis RE378: 6 reactions and 6 genes.
The model assigns no subsystems; reactions are grouped by the KEGG pathway of their KEGG reaction, so a group may be only a fragment of its pathway. Arrows are two-way because the pipeline did not curate directions.

1. ATP:D-glucose 6-phosphotransferase, EC 2.7.1.1, 2.7.1.2
   H(+) + beta-D-glucose 6-phosphate(2-) + ADP ⇌ ATP + D-glucopyranose  (intracellular)
   Genes: GGS_1382

2. 1D-myo-Inositol 3-phosphate phosphohydrolase, EC 3.1.3.25
   H2O + 1D-myo-inositol 3-phosphate(2-) ⇌ myo-inositol + phosphate  (intracellular)
   Genes: GGS_1022

3. dTDP-4-dehydro-6-deoxy-D-glucose 3,5-epimerase, EC 5.1.3.13
   dTDP-4-dehydro-6-deoxy-L-mannose(2-) ⇌ dTDP-4-dehydro-6-deoxy-alpha-D-glucose  (intracellular)
   Genes: GGS_1154

4. dTDPglucose 4,6-hydro-lyase, EC 4.2.1.46
   H2O + dTDP-4-dehydro-6-deoxy-alpha-D-glucose ⇌ dTDP-alpha-D-glucose  (intracellular)
   Genes: GGS_1153

5. dTTP:alpha-D-glucose-1-phosphate thymidylyltransferase, EC 2.7.7.24, 2.7.7.33
   H(+) + diphosphate(3-) + dTDP-alpha-D-glucose ⇌ H(+) + dTTP(3-) + alpha-D-glucose 1-phosphate(2-)  (intracellular)
   Genes: GGS_1155

6. alpha-D-Glucose 1-phosphate 1,6-phosphomutase, EC 5.4.2.2, 5.4.2.5
   beta-D-glucose 6-phosphate(2-) ⇌ alpha-D-glucose 1-phosphate(2-)  (intracellular)
   Genes: GGS_1002

Subsystem: Streptomycin biosynthesis